A KEGG organism pathway
Organism: Pseudomonas fluorescens Pf0-1 (Prokaryotes > Bacteria > other Gammaproteobacteria > Pseudomonas)
The steps and any description are KEGG's general ones. This genome's genes are matched to them by orthology.

## Reaction sequence 1
1. Benzoate => (1R,6S)-1,6-Dihydroxycyclohexa-2,4-diene-1-carboxylate. Benzoate + NADH + H+ + Oxygen <=> (1R,6S)-1,6-Dihydroxycyclohexa-2,4-diene-1-carboxylate + NAD+ (R05621, EC 1.14.12.10). Catalysed by benzoate/toluate 1,2-dioxygenase subunit alpha: Pfl01_2321, benA (Pfl01_2968); benzoate/toluate 1,2-dioxygenase subunit beta: Pfl01_2322, benB (Pfl01_2967); benzoate/toluate 1,2-dioxygenase reductase component: Pfl01_2323, benC (Pfl01_2966).
2. (1R,6S)-1,6-Dihydroxycyclohexa-2,4-diene-1-carboxylate => Catechol. (1R,6S)-1,6-Dihydroxycyclohexa-2,4-diene-1-carboxylate + NAD+ <=> Catechol + NADH + CO2 + H+ (R00813, EC 1.3.1.25). Catalysed by dihydroxycyclohexadiene carboxylate dehydrogenase: Pfl01_2324, benD (Pfl01_2965).
3. New starting compound: Toluate => cis-1,2-Dihydroxy-4-methylcyclohexa-3,5-diene-1-carboxylate. Toluate + Oxygen + NADH + H+ <=> cis-1,2-Dihydroxy-4-methylcyclohexa-3,5-diene-1-carboxylate + NAD+ (R05290, EC 1.14.12.-). Catalysed by benzoate/toluate 1,2-dioxygenase subunit alpha: Pfl01_2321, benA; benzoate/toluate 1,2-dioxygenase subunit beta: Pfl01_2322, benB; benzoate/toluate 1,2-dioxygenase reductase component: Pfl01_2323, benC.
4. cis-1,2-Dihydroxy-4-methylcyclohexa-3,5-diene-1-carboxylate => 4-Methylcatechol. cis-1,2-Dihydroxy-4-methylcyclohexa-3,5-diene-1-carboxylate + NAD+ <=> 4-Methylcatechol + CO2 + NADH + H+ (R05292, EC 1.3.1.67). Catalysed by dihydroxycyclohexadiene carboxylate dehydrogenase: Pfl01_2324, benD.
5. New starting compound: o-Toluate => 1,2-Dihydroxy-6-methylcyclohexa-3,5-dienecarboxylate. o-Toluate + Oxygen + NADH + H+ <=> 1,2-Dihydroxy-6-methylcyclohexa-3,5-dienecarboxylate + NAD+ (R05428, EC 1.14.12.-). Catalysed by benzoate/toluate 1,2-dioxygenase subunit alpha: Pfl01_2321, benA; benzoate/toluate 1,2-dioxygenase subunit beta: Pfl01_2322, benB; benzoate/toluate 1,2-dioxygenase reductase component: Pfl01_2323, benC.
6. 1,2-Dihydroxy-6-methylcyclohexa-3,5-dienecarboxylate => 2,3-Dihydroxytoluene. 1,2-Dihydroxy-6-methylcyclohexa-3,5-dienecarboxylate + NAD+ <=> 2,3-Dihydroxytoluene + NADH + CO2 + H+ (R05314, EC 1.3.1.68). Catalysed by dihydroxycyclohexadiene carboxylate dehydrogenase: Pfl01_2324, benD.
7. New starting compound: m-Methylbenzoate => 1,6-Dihydroxy-5-methylcyclohexa-2,4-dienecarboxylate. m-Methylbenzoate + NADH + Oxygen + H+ <=> 1,6-Dihydroxy-5-methylcyclohexa-2,4-dienecarboxylate + NAD+ (R05665, EC 1.14.12.-). Catalysed by benzoate/toluate 1,2-dioxygenase subunit alpha: Pfl01_2321, benA; benzoate/toluate 1,2-dioxygenase subunit beta: Pfl01_2322, benB; benzoate/toluate 1,2-dioxygenase reductase component: Pfl01_2323, benC.
8. 1,6-Dihydroxy-5-methylcyclohexa-2,4-dienecarboxylate => 2,3-Dihydroxytoluene. 1,6-Dihydroxy-5-methylcyclohexa-2,4-dienecarboxylate + NAD+ <=> 2,3-Dihydroxytoluene + CO2 + NADH + H+ (R05309, EC 1.3.1.-). Catalysed by dihydroxycyclohexadiene carboxylate dehydrogenase: Pfl01_2324, benD.

## Reaction sequence 2
1. Catechol => cis,cis-Muconate. Catechol + Oxygen <=> cis,cis-Muconate (R00817, EC 1.13.11.1). Catalysed by catechol 1,2-dioxygenase: catA (Pfl01_2327), catA (Pfl01_2961).
2. cis,cis-Muconate <=> (S)-5-Oxo-2,5-dihydrofuran-2-acetate (R06989, EC 5.5.1.1). Catalysed by muconate cycloisomerase: catB (Pfl01_2325), catB (Pfl01_2963).
3. (S)-5-Oxo-2,5-dihydrofuran-2-acetate <=> 2-Oxo-2,3-dihydrofuran-5-acetate (R06990, EC 5.3.3.4). Catalysed by muconolactone D-isomerase: catC (Pfl01_2326), catC (Pfl01_2962).
4. 2-Oxo-2,3-dihydrofuran-5-acetate => 3-Oxoadipate. 2-Oxo-2,3-dihydrofuran-5-acetate + H2O <=> 3-Oxoadipate (R02991, EC 3.1.1.24). Catalysed by 3-oxoadipate enol-lactonase: Pfl01_1274, Pfl01_1429.

## Further reactions
  2-Hydroxymuconate <=> gamma-Oxalocrotonate (R03966, EC 5.3.2.6). Catalysed by 4-oxalocrotonate tautomerase: Pfl01_0300.
  2-Hydroxy-5-methyl-cis,cis-muconate <=> 2-Oxo-5-methyl-cis-muconate (R05389, EC 5.3.2.6). Catalysed by 4-oxalocrotonate tautomerase: Pfl01_0300.
  p-Tolualdehyde => Toluate. p-Tolualdehyde + NADP+ + H2O <=> Toluate + NADPH + H+ (R05289, EC 1.2.1.28). Catalysed by benzaldehyde dehydrogenase (NAD): Pfl01_2977.
  2-Methylbenzaldehyde => o-Toluate. 2-Methylbenzaldehyde + NADP+ + H2O <=> o-Toluate + NADPH + H+ (R05663, EC 1.2.1.28). Catalysed by benzaldehyde dehydrogenase (NAD): Pfl01_2977.
  3-Methylbenzaldehyde => m-Methylbenzoate. 3-Methylbenzaldehyde + NADP+ + H2O <=> m-Methylbenzoate + NADPH + H+ (R05664, EC 1.2.1.28). Catalysed by benzaldehyde dehydrogenase (NAD): Pfl01_2977.
  5-Carboxymethyl-2-hydroxymuconate <=> 5-Carboxy-2-oxohept-3-enedioate (R04379, EC 5.3.3.10). Catalysed by 5-carboxymethyl-2-hydroxymuconate isomerase: Pfl01_1384.
  Benzaldehyde => Benzoate. Benzaldehyde + NAD+ + H2O <=> Benzoate + NADH + H+ (R01419, EC 1.2.1.28). Catalysed by benzaldehyde dehydrogenase (NAD): Pfl01_2977.
  4-Methylcatechol => 3-Methyl-cis,cis-hexadienedioate. 4-Methylcatechol + Oxygen <=> 3-Methyl-cis,cis-hexadienedioate (R05299, EC 1.13.11.1). Catalysed by catechol 1,2-dioxygenase: catA.
  3-Methyl-cis,cis-hexadienedioate <=> 3-Methylmuconolactone (R09229, EC 5.5.1.1). Catalysed by muconate cycloisomerase: catB.
  Toluate => cis-1,2-Dihydroxy-4-methylcyclohexa-3,5-diene-1-carboxylate. Toluate + Oxygen + NADPH + H+ <=> cis-1,2-Dihydroxy-4-methylcyclohexa-3,5-diene-1-carboxylate + NADP+ (R05291, EC 1.14.12.-). Catalysed by benzoate/toluate 1,2-dioxygenase subunit alpha: Pfl01_2321, benA; benzoate/toluate 1,2-dioxygenase subunit beta: Pfl01_2322, benB; benzoate/toluate 1,2-dioxygenase reductase component: Pfl01_2323, benC.
  cis-1,2-Dihydroxy-4-methylcyclohexa-3,5-diene-1-carboxylate => 4-Methylcatechol. cis-1,2-Dihydroxy-4-methylcyclohexa-3,5-diene-1-carboxylate + NADP+ <=> 4-Methylcatechol + CO2 + NADPH + H+ (R05293, EC 1.3.1.67). Catalysed by dihydroxycyclohexadiene carboxylate dehydrogenase: Pfl01_2324, benD.
  3,4-Dihydroxybenzoate => 3-Carboxy-cis,cis-muconate. 3,4-Dihydroxybenzoate + Oxygen <=> 3-Carboxy-cis,cis-muconate (R01631, EC 1.13.11.3). Catalysed by protocatechuate 3,4-dioxygenase, alpha subunit: Pfl01_1271; protocatechuate 3,4-dioxygenase, beta subunit: Pfl01_1270.
  3-Carboxy-cis,cis-muconate => 2-Carboxy-2,5-dihydro-5-oxofuran-2-acetate. 2-Carboxy-2,5-dihydro-5-oxofuran-2-acetate <=> 3-Carboxy-cis,cis-muconate (R03307, EC 5.5.1.2). Catalysed by 3-carboxy-cis,cis-muconate cycloisomerase: Pfl01_1273.
  2-Carboxy-2,5-dihydro-5-oxofuran-2-acetate => 2-Oxo-2,3-dihydrofuran-5-acetate. 2-Carboxy-2,5-dihydro-5-oxofuran-2-acetate <=> 2-Oxo-2,3-dihydrofuran-5-acetate + CO2 (R03470, EC 4.1.1.44). Catalysed by 4-carboxymuconolactone decarboxylase: Pfl01_0832, Pfl01_1275, Pfl01_2806, pcaC (Pfl01_3235), Pfl01_3780.
  4-Hydroxybenzoate => 3,4-Dihydroxybenzoate. 4-Hydroxybenzoate + Oxygen + NADPH + H+ <=> 3,4-Dihydroxybenzoate + NADP+ + H2O (R01298, EC 1.14.13.2). Catalysed by p-hydroxybenzoate 3-monooxygenase: pobA (Pfl01_4478).
  Benzoate => (1R,6S)-1,6-Dihydroxycyclohexa-2,4-diene-1-carboxylate. Benzoate + NADPH + H+ + Oxygen <=> (1R,6S)-1,6-Dihydroxycyclohexa-2,4-diene-1-carboxylate + NADP+ (R05622, EC 1.14.12.10). Catalysed by benzoate/toluate 1,2-dioxygenase subunit alpha: Pfl01_2321, benA; benzoate/toluate 1,2-dioxygenase subunit beta: Pfl01_2322, benB; benzoate/toluate 1,2-dioxygenase reductase component: Pfl01_2323, benC.
  3-Hydroxybenzaldehyde => 3-Hydroxybenzoate. 3-Hydroxybenzaldehyde + NAD+ + H2O <=> 3-Hydroxybenzoate + NADH + H+ (R07667, EC 1.2.1.28). Catalysed by benzaldehyde dehydrogenase (NAD): Pfl01_2977.
  Phenol => 4-Hydroxybenzoate. 4-Hydroxybenzoate <=> Phenol + CO2 (R01238, EC 4.1.1.61). Catalysed by flavin prenyltransferase: Pfl01_3431, ubiX (Pfl01_4986).
  epsilon-Caprolactone => 6-Hydroxyhexanoic acid. epsilon-Caprolactone + H2O <=> 6-Hydroxyhexanoic acid (R03751, EC 3.1.1.17). Catalysed by gluconolactonase: Pfl01_2803.
  1-Hydroxymethylnaphthalene => 1-Naphthaldehyde. 1-Hydroxymethylnaphthalene + NAD+ <=> 1-Naphthaldehyde + NADH + H+ (R06917, EC 1.1.1.1). Catalysed by S-(hydroxymethyl)glutathione dehydrogenase / alcohol dehydrogenase: Pfl01_1125; alcohol dehydrogenase: Pfl01_1311.
  (2-Naphthyl)methanol => 2-Naphthaldehyde. (2-Naphthyl)methanol + NAD+ <=> 2-Naphthaldehyde + NADH + H+ (R06927, EC 1.1.1.1). Catalysed by S-(hydroxymethyl)glutathione dehydrogenase / alcohol dehydrogenase: Pfl01_1125; alcohol dehydrogenase: Pfl01_1311.
  2-Fluorobenzoate => 6-Fluorocyclohexadiene-cis,cis-1,2-diol-1-carboxylate. 2-Fluorobenzoate + NADH + H+ + Oxygen <=> 6-Fluorocyclohexadiene-cis,cis-1,2-diol-1-carboxylate + NAD+ (R08101, EC 1.14.12.10). Catalysed by benzoate/toluate 1,2-dioxygenase subunit alpha: Pfl01_2321, benA; benzoate/toluate 1,2-dioxygenase subunit beta: Pfl01_2322, benB; benzoate/toluate 1,2-dioxygenase reductase component: Pfl01_2323, benC.
  3-Fluorobenzoate => 5-Fluorocyclohexadiene-cis,cis-1,2-diol-1-carboxylate. 3-Fluorobenzoate + NADH + H+ + Oxygen <=> 5-Fluorocyclohexadiene-cis,cis-1,2-diol-1-carboxylate + NAD+ (R08109, EC 1.14.12.10). Catalysed by benzoate/toluate 1,2-dioxygenase subunit alpha: Pfl01_2321, benA; benzoate/toluate 1,2-dioxygenase subunit beta: Pfl01_2322, benB; benzoate/toluate 1,2-dioxygenase reductase component: Pfl01_2323, benC.
  5-Fluorocyclohexadiene-cis,cis-1,2-diol-1-carboxylate => 4-Fluorocatechol. 5-Fluorocyclohexadiene-cis,cis-1,2-diol-1-carboxylate + NAD+ <=> 4-Fluorocatechol + NADH + CO2 + H+ (R08112, EC 1.3.1.25). Catalysed by dihydroxycyclohexadiene carboxylate dehydrogenase: Pfl01_2324, benD.
  4-Fluorobenzoate => 4-Fluorocyclohexadiene-cis,cis-1,2-diol-1-carboxylate. 4-Fluorobenzoate + NADH + H+ + Oxygen <=> 4-Fluorocyclohexadiene-cis,cis-1,2-diol-1-carboxylate + NAD+ (R08110, EC 1.14.12.10). Catalysed by benzoate/toluate 1,2-dioxygenase subunit alpha: Pfl01_2321, benA; benzoate/toluate 1,2-dioxygenase subunit beta: Pfl01_2322, benB; benzoate/toluate 1,2-dioxygenase reductase component: Pfl01_2323, benC.
  4-Fluorocyclohexadiene-cis,cis-1,2-diol-1-carboxylate => 4-Fluorocatechol. 4-Fluorocyclohexadiene-cis,cis-1,2-diol-1-carboxylate + NAD+ <=> 4-Fluorocatechol + NADH + CO2 + H+ (R08113, EC 1.3.1.25). Catalysed by dihydroxycyclohexadiene carboxylate dehydrogenase: Pfl01_2324, benD.

The pathway described above: Degradation of aromatic compounds - Pseudomonas fluorescens Pf0-1
KEGG pathway pfo01220
Class: Pathway map

Microorganisms are known to be capable of degrading diverse chemical substances including man-made chemicals in the environment that are mostly aromatic compounds. This diagram illustrates combination patterns of reaction modules for biodegradation of aromatic compounds, consisting of three main types of ring dihydroxylation modules, followed by meta- or ortho-cleavage modules, together with an optional preprocessing module for converting methyl group to carboxyl group on the aromatic ring.

## Modules complete in this genome
  Benzoate degradation, benzoate => catechol / methylbenzoate => methylcatechol (M00551)
  Catechol ortho-cleavage, catechol => 3-oxoadipate (M00568)
